Model Exported from COBRA Toolbox (emilpaulitz/PCM): MetaCyc:4-aminobenzoate biosynthesis I
Organism: an organism or community that the file does not name
5 reactions and 6 genes.

1. chorismate:L-glutamine aminotransferase; 2.6.1.85 (R01716)
   Glutamine + H+, proton + Chorismate + 10.8616 prot_G00643 -> Glutamate + 4-Amino-4-deoxychorismate  (chloroplast)
   Genes: ATTaz_0_2G28120
   Rhea 11672, 11673; KEGG R01716; MetaNetX MNXR95440

2. 4-amino-4-deoxychorismate pyruvate-lyase; 4.1.3.38 (R05553_EXP_1)
   4-Amino-4-deoxychorismate + 0.708934 prot_G00065 + 1.59848 prot_G00624 + 1.45729 prot_G00745 -> Pyruvate + H+, proton + 4-Aminobenzoate; p-ABA  (chloroplast)
   Genes: ATTaz_0_1G32570 and ATTaz_0_2G28860 and ATTaz_0_3G51340
   Rhea 16201, 16202; KEGG R05553; MetaNetX MNXR95436

3. 4-amino-4-deoxychorismate pyruvate-lyase; 4.1.3.38 (R05553_EXP_2)
   4-Amino-4-deoxychorismate + 1.46837 prot_G00624 + 1.33867 prot_G00745 + 0.636535 prot_G01349 -> Pyruvate + H+, proton + 4-Aminobenzoate; p-ABA  (chloroplast)
   Genes: ATTaz_0_2G28860 and ATTaz_0_3G51340 and ATTaz_0_5G56390
   Rhea 16201, 16202; KEGG R05553; MetaNetX MNXR95436

4. 4-amino-4-deoxychorismate pyruvate-lyase; 4.1.3.38 (R05553_EXP_3)
   4-Amino-4-deoxychorismate + 0.708934 prot_G00065 + 1.59848 prot_G00624 + 1.81027 prot_P32068 -> Pyruvate + H+, proton + 4-Aminobenzoate; p-ABA  (chloroplast)
   Genes: ATTaz_0_1G32570 and ATTaz_0_2G28860 and At5g05730
   Rhea 16201, 16202; KEGG R05553; MetaNetX MNXR95436

5. 4-amino-4-deoxychorismate pyruvate-lyase; 4.1.3.38 (R05553_EXP_4)
   4-Amino-4-deoxychorismate + 1.46837 prot_G00624 + 0.636535 prot_G01349 + 1.66292 prot_P32068 -> Pyruvate + H+, proton + 4-Aminobenzoate; p-ABA  (chloroplast)
   Genes: ATTaz_0_2G28860 and ATTaz_0_5G56390 and At5g05730
   Rhea 16201, 16202; KEGG R05553; MetaNetX MNXR95436